De Novo Triacylglycerol Biosynthesis TG(22:0/13:0/13:0) (SMP0108436, PW109478)

Organism: Bos taurus
Category: Metabolic
Propagated by homology from PW027449

Reactions
1. NADH + Dihydroxyacetone phosphate + Hydrogen Ion => NAD + Glycerol 3-phosphate; catalyst: Glycerol-3-phosphate dehydrogenase [NAD(+)], cytoplasmic (GPD1)
2. Docosanoyl-CoA + Glycerol 3-phosphate => Coenzyme A + LPA(22:0/0:0); catalyst: Dihydroxyacetone phosphate acyltransferase (GNPAT)
3. Transport: LPA(22:0/0:0) [Mitochondrial Outer Membrane] => LPA(22:0/0:0) [Endoplasmic Reticulum Membrane]
4. Tridecanoyl-CoA + LPA(22:0/0:0) => Coenzyme A + PA(22:0/13:0); catalyst: 1-acyl-sn-glycerol-3-phosphate acyltransferase alpha (AGPAT1)
5. PA(22:0/13:0) + Water => Phosphate + DG(22:0/13:0/0:0); catalyst: Lipin 1 (LPIN1)
6. Tridecanoyl-CoA + DG(22:0/13:0/0:0) => Coenzyme A + TG(22:0/13:0/13:0); catalyst: Diacylglycerol O-acyltransferase 1 (DGAT1)

Linked pathways
Glycolysis via Dihydroxyacetone phosphate

Proteins
Glycerol-3-phosphate dehydrogenase [NAD(+)], cytoplasmic (GPD1, Q5EA88); Dihydroxyacetone phosphate acyltransferase (GNPAT, A4IF87); Lipin 1 (LPIN1, E1BPE8); Diacylglycerol O-acyltransferase 1 (DGAT1, Q8MK44); 1-acyl-sn-glycerol-3-phosphate acyltransferase alpha (AGPAT1, Q95JH2)

Metabolites
Coenzyme A; DG(22:0/13:0/0:0); Dihydroxyacetone phosphate; Docosanoyl-CoA; Glycerol 3-phosphate; Hydrogen Ion; LPA(22:0/0:0); NAD; NADH; PA(22:0/13:0); Phosphate; TG(22:0/13:0/13:0); Tridecanoyl-CoA; Water

Summary
A triglyceride (TG, triacylglycerol, TAG, or triacylglyceride) is an ester derived from glycerol and three fatty acids. Triglycerides are the main constituents of body fat in humans and other animals, as well as vegetable fat. They are also present in the blood to enable the bidirectional transference of adipose fat and blood glucose from the liver, and are a major component of human skin oils (Wikipedia). De novo biosynthesis of triglycerides is also known as the phosphatidic acid pathway, and it is mainly associated with the liver and adipose tissue. All membrane-localized enzymes are coloured dark green in the image. First, dihydroxyacetone phosphate (or glycerone phosphate) from glycolysis is used by the cytosolic enzyme glycerol-3-phosphate dehydrogenase [NAD(+)] to synthesize sn-glycerol 3-phosphate. Second, the mitochondrial outer membrane enzyme glycerol-3-phosphate acyltransferase esterifies an acyl-group to the sn-1 position of sn-glycerol 3-phosphate to form 1-acyl-sn-glycerol 3-phosphate (lysophosphatidic acid or LPA). The next three steps are localized to the endoplasmic reticulum membrane. The enzyme 1-acyl-sn-glycerol-3-phosphate acyltransferase converts LPA into phosphatidic acid (1,2-diacyl-sn-glycerol 3-phosphate) by esterifying an acyl-group to the sn-2 position of the glycerol backbone. Next, magnesium-dependent phosphatidate phosphatase catalyzes the conversion of phosphatidic acid into diacylglycerol. Last, the enzyme diacylglycerol O-acyltransferase synthesizes triacylglycerol from diacylglycerol and a fatty acyl-CoA.

References
PMID 8944226